A KEGG organism pathway
Organism: Roseibium aggregatum (Prokaryotes > Bacteria > Alphaproteobacteria > Roseibium) (part 2 of 2)
Genes are placed on KEGG's reference pathway by orthology. The organism may not use every step.

Reaction sequence 14:
7. 6,7-Dimethyl-8-(D-ribityl)lumazine => Riboflavin. 2 6,7-Dimethyl-8-(D-ribityl)lumazine <=> Riboflavin + 5-Amino-6-(1-D-ribitylamino)uracil (R00066, EC 2.5.1.9). Catalysed by riboflavin synthase: QUB73_18795.
8. Riboflavin => FMN. ATP + Riboflavin <=> ADP + FMN (R00549, EC 2.7.1.26). Catalysed by riboflavin kinase / FMN adenylyltransferase: QUB73_23545.
9. FMN => FAD. ATP + FMN <=> Diphosphate + FAD (R00161, EC 2.7.7.2). Catalysed by riboflavin kinase / FMN adenylyltransferase: QUB73_23545.

Reaction sequence 15 (genes listed for only part of it):
1. Malonyl-[acyl-carrier protein] => Malonyl-[acp] methyl ester. Reaction R09543. No gene is listed for this step.
2. Malonyl-[acp] methyl ester => 3-Ketoglutaryl-[acp] methyl ester. Malonyl-[acp] methyl ester + Malonyl-[acyl-carrier protein] <=> 3-Ketoglutaryl-[acp] methyl ester + CO2 + Acyl-carrier protein (R10115, EC 2.3.1.179, 2.3.1.41). Catalysed by 3-oxoacyl-[acyl-carrier-protein] synthase I: fabB (QUB73_01725); 3-oxoacyl-[acyl-carrier-protein] synthase II: fabF (QUB73_18020), fabF (QUB73_20645).
3. 3-Ketoglutaryl-[acp] methyl ester => 3-Hydroxyglutaryl-[acp] methyl ester. 3-Ketoglutaryl-[acp] methyl ester + NADPH + H+ <=> 3-Hydroxyglutaryl-[acp] methyl ester + NADP+ (R10116, EC 1.1.1.100). Catalysed by 3-oxoacyl-[acyl-carrier protein] reductase: QUB73_10535, fabG (QUB73_18030), QUB73_19410, QUB73_19765, QUB73_28400.
4. 3-Hydroxyglutaryl-[acp] methyl ester => Enoylglutaryl-[acp] methyl ester. 3-Hydroxyglutaryl-[acp] methyl ester <=> Enoylglutaryl-[acp] methyl ester + H2O (R10117, EC 4.2.1.59). Catalysed by 3-hydroxyacyl-[acyl-carrier-protein] dehydratase: fabZ (QUB73_14625).
5. Enoylglutaryl-[acp] methyl ester => Glutaryl-[acp] methyl ester. Enoylglutaryl-[acp] methyl ester + NADPH + H+ <=> Glutaryl-[acp] methyl ester + NADP+ (R10118, EC 1.3.1.10). Catalysed by enoyl-[acyl-carrier protein] reductase I: fabI (QUB73_01730), fabI (QUB73_20705), fabI (QUB73_22625), QUB73_24220.
6. Glutaryl-[acp] methyl ester => 3-Ketopimeloyl-[acp] methyl ester. Glutaryl-[acp] methyl ester + Malonyl-[acyl-carrier protein] <=> 3-Ketopimeloyl-[acp] methyl ester + CO2 + Acyl-carrier protein (R10119, EC 2.3.1.179, 2.3.1.41). Catalysed by 3-oxoacyl-[acyl-carrier-protein] synthase I: fabB; 3-oxoacyl-[acyl-carrier-protein] synthase II: fabF.
7. 3-Ketopimeloyl-[acp] methyl ester => 3-Hydroxypimeloyl-[acp] methyl ester. 3-Ketopimeloyl-[acp] methyl ester + NADPH + H+ <=> 3-Hydroxypimeloyl-[acp] methyl ester + NADP+ (R10120, EC 1.1.1.100). Catalysed by 3-oxoacyl-[acyl-carrier protein] reductase: QUB73_10535, fabG, QUB73_19410, QUB73_19765, QUB73_28400.
8. 3-Hydroxypimeloyl-[acp] methyl ester => Enoylpimeloyl-[acp] methyl ester. 3-Hydroxypimeloyl-[acp] methyl ester <=> Enoylpimeloyl-[acp] methyl ester + H2O (R10121, EC 4.2.1.59). Catalysed by 3-hydroxyacyl-[acyl-carrier-protein] dehydratase: fabZ.
9. Enoylpimeloyl-[acp] methyl ester => Pimeloyl-[acyl-carrier protein] methyl ester. Enoylpimeloyl-[acp] methyl ester + NADPH + H+ <=> Pimeloyl-[acyl-carrier protein] methyl ester + NADP+ (R10122, EC 1.3.1.10). Catalysed by enoyl-[acyl-carrier protein] reductase I: fabI, QUB73_24220.
10. Pimeloyl-[acyl-carrier protein] methyl ester => Pimeloyl-[acyl-carrier protein]. Reaction R09725. No gene is listed for this step.

Reaction sequence 16 (genes listed for only part of it):
1. Chorismate <=> 4-Hydroxybenzoate. Reaction R01302. No gene is listed for this step.
2. 4-Hydroxybenzoate + all-trans-Polyprenyl diphosphate => 4-Hydroxy-3-polyprenylbenzoate. all-trans-Polyprenyl diphosphate + 4-Hydroxybenzoate <=> 4-Hydroxy-3-polyprenylbenzoate + Diphosphate (R05000, EC 2.5.1.39). Catalysed by 4-hydroxybenzoate polyprenyltransferase: ubiA (QUB73_23440).
3. 4-Hydroxy-3-polyprenylbenzoate => 2-Polyprenylphenol. 2-Polyprenylphenol + CO2 <=> 4-Hydroxy-3-polyprenylbenzoate (R04985, EC 4.1.1.98). Catalysed by 4-hydroxy-3-polyprenylbenzoate decarboxylase: QUB73_29070; flavin prenyltransferase: QUB73_29065.
4. 2-Polyprenylphenol => 2-Polyprenyl-6-hydroxyphenol. 2-Polyprenylphenol + Prephenate + Acceptor <=> 2-Polyprenyl-6-hydroxyphenol + Phenylpyruvate + CO2 + Reduced acceptor (R13439, EC 1.97.1.15). Catalysed by 2-(all-trans-polyprenyl)phenol 6-hydroxylase (prephenate) UbiU: QUB73_29080; 2-(all-trans-polyprenyl)phenol 6-hydroxylase (prephenate) UbiV: QUB73_29085.
5. 2-Polyprenyl-6-hydroxyphenol => 2-Polyprenyl-6-methoxyphenol. 2-Polyprenyl-6-hydroxyphenol + S-Adenosyl-L-methionine <=> 2-Polyprenyl-6-methoxyphenol + S-Adenosyl-L-homocysteine (R08769, EC 2.1.1.222). Catalysed by 2-polyprenyl-6-hydroxyphenyl methylase / 3-demethylubiquinone-9 3-methyltransferase: ubiG (QUB73_04450).
6. 2-Polyprenyl-6-methoxyphenol => 2-Methoxy-6-all-trans-polyprenyl-1,4-benzoquinol. 2-Polyprenyl-6-methoxyphenol + Prephenate + Acceptor <=> 2-Methoxy-6-all-trans-polyprenyl-1,4-benzoquinol + Phenylpyruvate + CO2 + Reduced acceptor (R13440, EC 1.97.1.15). Catalysed by 2-(all-trans-polyprenyl)phenol 6-hydroxylase (prephenate) UbiU: QUB73_29080; 2-(all-trans-polyprenyl)phenol 6-hydroxylase (prephenate) UbiV: QUB73_29085.
7. 2-Methoxy-6-all-trans-polyprenyl-1,4-benzoquinol => 5-Methoxy-2-methyl-3-(all-trans-polyprenyl)benzene-1,4-diol. S-Adenosyl-L-methionine + 2-Methoxy-6-all-trans-polyprenyl-1,4-benzoquinol <=> S-Adenosyl-L-homocysteine + 5-Methoxy-2-methyl-3-(all-trans-polyprenyl)benzene-1,4-diol (R09737, EC 2.1.1.201). Catalysed by demethylmenaquinone methyltransferase / 2-methoxy-6-polyprenyl-1,4-benzoquinol methylase: ubiE (QUB73_26605).
8. 5-Methoxy-2-methyl-3-(all-trans-polyprenyl)benzene-1,4-diol => 3-Demethylubiquinol. 5-Methoxy-2-methyl-3-(all-trans-polyprenyl)benzene-1,4-diol + Prephenate + Acceptor <=> 3-Demethylubiquinol + Phenylpyruvate + CO2 + Reduced acceptor (R13441, EC 1.97.1.15). Catalysed by 2-(all-trans-polyprenyl)phenol 6-hydroxylase (prephenate) UbiU: QUB73_29080; 2-(all-trans-polyprenyl)phenol 6-hydroxylase (prephenate) UbiV: QUB73_29085.
9. 3-Demethylubiquinol => Ubiquinol. S-Adenosyl-L-methionine + 3-Demethylubiquinol <=> S-Adenosyl-L-homocysteine + Ubiquinol (R12657, EC 2.1.1.64). Catalysed by 2-polyprenyl-6-hydroxyphenyl methylase / 3-demethylubiquinone-9 3-methyltransferase: ubiG.

Reaction sequence 17:
1. L-Glutamine => Carbamoyl phosphate. 2 ATP + L-Glutamine + HCO3- + H2O <=> 2 ADP + Orthophosphate + L-Glutamate + Carbamoyl phosphate (R00575, EC 6.3.5.5). Catalysed by carbamoyl-phosphate synthase large subunit: carB (QUB73_08965), QUB73_29920; carbamoyl-phosphate synthase small subunit: carA (QUB73_08980).
2. Carbamoyl phosphate => N-Carbamoyl-L-aspartate. Carbamoyl phosphate + L-Aspartate <=> Orthophosphate + N-Carbamoyl-L-aspartate (R01397, EC 2.1.3.2). Catalysed by aspartate carbamoyltransferase catalytic subunit: QUB73_17560.
3. N-Carbamoyl-L-aspartate => (S)-Dihydroorotate. (S)-Dihydroorotate + H2O <=> N-Carbamoyl-L-aspartate (R01993, EC 3.5.2.3). Catalysed by dihydroorotase: QUB73_17565, QUB73_22855.
4. (S)-Dihydroorotate => Orotate. (S)-Dihydroorotate + Quinone <=> Orotate + Hydroquinone (R01868, EC 1.3.5.2). Catalysed by dihydroorotate dehydrogenase: QUB73_22175.
5. Orotate + 5-Phospho-alpha-D-ribose 1-diphosphate => Orotidine 5'-phosphate. Orotidine 5'-phosphate + Diphosphate <=> Orotate + 5-Phospho-alpha-D-ribose 1-diphosphate (R01870, EC 2.4.2.10). Catalysed by orotate phosphoribosyltransferase: pyrE (QUB73_18900).
6. Orotidine 5'-phosphate => UMP. Orotidine 5'-phosphate <=> UMP + CO2 (R00965, EC 4.1.1.23). Catalysed by orotidine-5'-phosphate decarboxylase: pyrF (QUB73_01600).

Reaction sequence 18 (genes listed for only part of it):
1. L-Tryptophan => L-Formylkynurenine. L-Tryptophan + Oxygen <=> L-Formylkynurenine (R00678, EC 1.13.11.11). Catalysed by tryptophan 2,3-dioxygenase: kynA (QUB73_06670).
2. L-Formylkynurenine => L-Kynurenine. L-Formylkynurenine + H2O <=> Formate + L-Kynurenine (R01959, EC 3.5.1.9). Catalysed by arylformamidase: kynB (QUB73_24380).
3. L-Kynurenine => 3-Hydroxy-L-kynurenine. Reaction R01960. No gene is listed for this step.
4. 3-Hydroxy-L-kynurenine => 3-Hydroxyanthranilate. 3-Hydroxy-L-kynurenine + H2O <=> 3-Hydroxyanthranilate + L-Alanine (R02668, EC 3.7.1.3). Catalysed by kynureninase: QUB73_19585, kynU (QUB73_24390).
5. 3-Hydroxyanthranilate => 2-Amino-3-carboxymuconate semialdehyde. Reaction R02665. No gene is listed for this step.
6. 2-Amino-3-carboxymuconate semialdehyde => Quinolinate. Quinolinate + H2O <=> 2-Amino-3-carboxymuconate semialdehyde (R04293). Non-enzymatic.
7. Quinolinate => Nicotinate D-ribonucleotide. Reaction R03348 (nadC), as in step 3 of reaction sequence 3.
8. Nicotinate D-ribonucleotide => Deamino-NAD+. Reaction R03005 (QUB73_21630), as in step 4 of reaction sequence 3.
9. Deamino-NAD+ => NAD+. Reaction R00189 (QUB73_18305), as in step 5 of reaction sequence 3.

Reaction sequence 19 (genes listed for only part of it):
1. D-Erythrose 4-phosphate <=> 4-Phospho-D-erythronate. Reaction R01825. No gene is listed for this step.
2. 4-Phospho-D-erythronate <=> 2-Oxo-3-hydroxy-4-phosphobutanoate. Reaction R04210. No gene is listed for this step.
3. 2-Oxo-3-hydroxy-4-phosphobutanoate <=> O-Phospho-4-hydroxy-L-threonine. O-Phospho-4-hydroxy-L-threonine + 2-Oxoglutarate <=> 2-Oxo-3-hydroxy-4-phosphobutanoate + L-Glutamate (R05085, EC 2.6.1.52). Catalysed by phosphoserine aminotransferase: QUB73_05900.
4. O-Phospho-4-hydroxy-L-threonine => 2-Amino-3-oxo-4-phosphonooxybutyrate. O-Phospho-4-hydroxy-L-threonine + NAD+ <=> 2-Amino-3-oxo-4-phosphonooxybutyrate + NADH + H+ (R05681, EC 1.1.1.262). Catalysed by 4-hydroxythreonine-4-phosphate dehydrogenase: QUB73_11515, pdxA (QUB73_17985).
5. 2-Amino-3-oxo-4-phosphonooxybutyrate => 3-Amino-2-oxopropyl phosphate. 2-Amino-3-oxo-4-phosphonooxybutyrate <=> 3-Amino-2-oxopropyl phosphate + CO2 (R07406, EC 1.1.1.262). Catalysed by 4-hydroxythreonine-4-phosphate dehydrogenase: QUB73_11515, pdxA.
6. 3-Amino-2-oxopropyl phosphate => Pyridoxine phosphate. 3-Amino-2-oxopropyl phosphate + 1-Deoxy-D-xylulose 5-phosphate <=> Pyridoxine phosphate + Orthophosphate + 2 H2O (R05838, EC 2.6.99.2). Catalysed by pyridoxine 5-phosphate synthase: QUB73_10230.
7. Pyridoxine phosphate => Pyridoxal phosphate. Pyridoxine phosphate + Oxygen <=> Hydrogen peroxide + Pyridoxal phosphate (R00278, EC 1.4.3.5). Catalysed by pyridoxamine 5'-phosphate oxidase: pdxH (QUB73_22380).

Reaction sequence 20 (genes listed for only part of it):
1. Sulfur-carrier protein => Adenylyl-[sulfur-carrier protein]. Reaction R07459. No gene is listed for this step.
2. Adenylyl-[sulfur-carrier protein] => Thiocarboxy-[sulfur-carrier protein]. Reaction R07461. No gene is listed for this step.
3. New starting compound: Glycine => Iminoglycine. Glycine + Oxygen <=> Iminoglycine + Hydrogen peroxide (R07463, EC 1.4.3.19). Catalysed by glycine oxidase: thiO (QUB73_17390), QUB73_20290.
4. 1-Deoxy-D-xylulose 5-phosphate + Iminoglycine + Thiocarboxy-[sulfur-carrier protein] => 2-[(2R,5Z)-2-Carboxy-4-methylthiazol-5(2H)-ylidene]ethyl phosphate. 1-Deoxy-D-xylulose 5-phosphate + Iminoglycine + Thiocarboxy-[sulfur-carrier protein] <=> 2-[(2R,5Z)-2-Carboxy-4-methylthiazol-5(2H)-ylidene]ethyl phosphate + Sulfur-carrier protein + 2 H2O (R10247, EC 2.8.1.10). Catalysed by thiazole synthase: QUB73_17380.
5. 2-[(2R,5Z)-2-Carboxy-4-methylthiazol-5(2H)-ylidene]ethyl phosphate => 2-(2-Carboxy-4-methylthiazol-5-yl)ethyl phosphate. Reaction R09977. No gene is listed for this step.
6. New starting compound: Aminoimidazole ribotide => 4-Amino-2-methyl-5-(phosphooxymethyl)pyrimidine. Reaction R03472. No gene is listed for this step.
7. 4-Amino-2-methyl-5-(phosphooxymethyl)pyrimidine => 4-Amino-5-hydroxymethyl-2-methylpyrimidine diphosphate. ATP + 4-Amino-2-methyl-5-(phosphooxymethyl)pyrimidine <=> ADP + 4-Amino-5-hydroxymethyl-2-methylpyrimidine diphosphate (R04509, EC 2.7.4.7). Catalysed by hydroxymethylpyrimidine/phosphomethylpyrimidine kinase: thiD (QUB73_10520).
8. 4-Amino-5-hydroxymethyl-2-methylpyrimidine diphosphate + 2-(2-Carboxy-4-methylthiazol-5-yl)ethyl phosphate => Thiamin monophosphate. 4-Amino-5-hydroxymethyl-2-methylpyrimidine diphosphate + 2-(2-Carboxy-4-methylthiazol-5-yl)ethyl phosphate <=> Thiamin monophosphate + Diphosphate + CO2 (R10712, EC 2.5.1.3). Catalysed by thiamine-phosphate pyrophosphorylase: QUB73_05730, QUB73_17375.
9. Thiamin monophosphate => Thiamin diphosphate. ATP + Thiamin monophosphate <=> ADP + Thiamin diphosphate (R00617, EC 2.7.4.16). Catalysed by thiamine-monophosphate kinase: thiL (QUB73_18780).

Reaction sequence 21 (genes listed for only part of it):
1. D-Glucose 1-phosphate => UDP-glucose. UTP + D-Glucose 1-phosphate <=> Diphosphate + UDP-glucose (R00289, EC 2.7.7.9). Catalysed by UTP--glucose-1-phosphate uridylyltransferase: galU (QUB73_15555).
2. UDP-glucose => UDP-glucuronate. UDP-glucose + H2O + 2 NAD+ <=> UDP-glucuronate + 2 NADH + 2 H+ (R00286, EC 1.1.1.22). Catalysed by UDPglucose 6-dehydrogenase: QUB73_21885.
3. UDP-glucuronate => beta-D-Glucuronoside. Reaction R01383. No gene is listed for this step.
4. beta-D-Glucuronoside => D-Glucuronate. H2O + beta-D-Glucuronoside <=> D-Glucuronate + Alcohol (R01478, EC 3.2.1.31). Catalysed by beta-glucuronidase: QUB73_04875.
5. D-Glucuronate => L-Gulonate. Reaction R01481. No gene is listed for this step.
6. L-Gulonate => L-Gulono-1,4-lactone. L-Gulono-1,4-lactone + H2O <=> L-Gulonate (R02933, EC 3.1.1.17). Catalysed by gluconolactonase: QUB73_28060, QUB73_29360.
7. L-Gulono-1,4-lactone => Ascorbate. Reaction R03184 then R00647 or R10053. No gene is listed for this step.

Reaction sequence 22 (genes listed for only part of it):
1. L-Valine <=> 3-Methyl-2-oxobutanoic acid. L-Valine + 2-Oxoglutarate <=> 3-Methyl-2-oxobutanoic acid + L-Glutamate (R01214, EC 2.6.1.42). Catalysed by branched-chain amino acid aminotransferase: QUB73_08435, QUB73_12210.
2. 3-Methyl-2-oxobutanoic acid => 2-Dehydropantoate. 5,10-Methylenetetrahydrofolate + 3-Methyl-2-oxobutanoic acid + H2O <=> Tetrahydrofolate + 2-Dehydropantoate (R01226, EC 2.1.2.11). Catalysed by 3-methyl-2-oxobutanoate hydroxymethyltransferase: panB (QUB73_25190).
3. 2-Dehydropantoate => (R)-Pantoate. Reaction R02472. No gene is listed for this step.
4. New starting compound: L-Aspartate => beta-Alanine. Reaction R00489. No gene is listed for this step.
5. (R)-Pantoate + beta-Alanine => Pantothenate. ATP + (R)-Pantoate + beta-Alanine <=> AMP + Diphosphate + Pantothenate (R02473, EC 6.3.2.1). Catalysed by pantoate--beta-alanine ligase: panC (QUB73_25195).

Further reactions:
* Demethylmenaquinol => Menaquinol. Demethylmenaquinol + S-Adenosyl-L-methionine <=> Menaquinol + S-Adenosyl-L-homocysteine (R09736, EC 2.1.1.163). Catalysed by demethylmenaquinone methyltransferase / 2-methoxy-6-polyprenyl-1,4-benzoquinol methylase: ubiE.
* 2-Polyprenyl-6-methoxyphenol => 2-Methoxy-6-all-trans-polyprenyl-1,4-benzoquinol. 2-Polyprenyl-6-methoxyphenol + Oxygen <=> 2-Methoxy-6-all-trans-polyprenyl-1,4-benzoquinol + H2O (R12658, EC 1.14.13.-). Catalysed by 2-octaprenyl-6-methoxyphenol hydroxylase: QUB73_02025, QUB73_15490.
* Coproporphyrin III => Fe-coproporphyrin III. Fe-coproporphyrin III + 2 H+ <=> Coproporphyrin III + Fe2+ (R11329, EC 4.99.1.9). Catalysed by protoporphyrin/coproporphyrin ferrochelatase: hemH.
* Glycine => 5-Aminolevulinate. Succinyl-CoA + Glycine <=> 5-Aminolevulinate + CoA + CO2 (R00830, EC 2.3.1.37). Catalysed by 5-aminolevulinate synthase: hemA (QUB73_06565), hemA (QUB73_29240).
* Sirohydrochlorin => Siroheme. Siroheme + 2 H+ <=> Fe2+ + Sirohydrochlorin (R02864, EC 4.99.1.4). Catalysed by uroporphyrin-III C-methyltransferase / precorrin-2 dehydrogenase / sirohydrochlorin ferrochelatase: cysG.
* Thiamin monophosphate => Thiamine. Thiamin monophosphate + H2O <=> Thiamine + Orthophosphate (R02135, EC 3.1.3.1). Catalysed by alkaline phosphatase: QUB73_06330.
* 3-Aminopropanal => beta-Alanine. 3-Aminopropanal + NAD+ + H2O <=> beta-Alanine + NADH + H+ (R00904, EC 1.2.1.3). Catalysed by aldehyde dehydrogenase (NAD+): QUB73_11595, QUB73_19415.
* Siroheme => 12,18-Didecarboxysiroheme. Siroheme <=> 12,18-Didecarboxysiroheme + 2 CO2 (R12000, EC 4.1.1.111). Catalysed by siroheme decarboxylase: QUB73_29165, QUB73_29170, QUB73_29175.
* Chorismate => 4-Amino-4-deoxychorismate. Chorismate + L-Glutamine <=> 4-Amino-4-deoxychorismate + L-Glutamate (R01716, EC 2.6.1.85). Catalysed by para-aminobenzoate synthetase / 4-amino-4-deoxychorismate lyase: pabB (QUB73_25115).
* 4-Amino-4-deoxychorismate => 4-Aminobenzoate. 4-Amino-4-deoxychorismate <=> 4-Aminobenzoate + Pyruvate (R05553, EC 4.1.3.38). Catalysed by para-aminobenzoate synthetase / 4-amino-4-deoxychorismate lyase: pabB.
* Phylloquinone => Phylloquinol. Phylloquinone + NADH + H+ <=> Phylloquinol + NAD+ (R03816, EC 1.6.5.2). Catalysed by NAD(P)H dehydrogenase (quinone): QUB73_10840, QUB73_12440; NAD(P)H dehydrogenase (quinone): QUB73_04265; NAD(P)H dehydrogenase (quinone): QUB73_12305.
* Heme => Heme O. Heme + H2O + trans,trans-Farnesyl diphosphate <=> Heme O + Diphosphate (R07411, EC 2.5.1.141). Catalysed by heme o synthase: QUB73_23360.
* Heme O => Heme A. Heme O + H2O + 2 Acceptor <=> Heme A + 2 Reduced acceptor (R07412, EC 1.17.99.9). Catalysed by heme a synthase: QUB73_18580.
* GTP => 7,8-Dihydroneopterin 3'-triphosphate. GTP + H2O <=> 7,8-Dihydroneopterin 3'-triphosphate + Formate (R00424, EC 3.5.4.16). Catalysed by GTP cyclohydrolase IA: folE.
* 7,8-Dihydroneopterin 3'-triphosphate => 6-Pyruvoyltetrahydropterin. 7,8-Dihydroneopterin 3'-triphosphate <=> 6-Pyruvoyltetrahydropterin + Triphosphate (R04286, EC 4.2.3.12). Catalysed by 6-pyruvoyltetrahydropterin/6-carboxytetrahydropterin synthase: queD (QUB73_03340).
* 4-Methyl-5-(2-phosphooxyethyl)thiazole + 4-Amino-5-hydroxymethyl-2-methylpyrimidine diphosphate => Thiamin monophosphate. 4-Amino-5-hydroxymethyl-2-methylpyrimidine diphosphate + 4-Methyl-5-(2-phosphooxyethyl)thiazole <=> Diphosphate + Thiamin monophosphate (R03223, EC 2.5.1.3). Catalysed by thiamine-phosphate pyrophosphorylase: QUB73_05730, QUB73_17375.
* Menaquinone => Menaquinol. Menaquinone + H+ + NADH <=> Menaquinol + NAD+ (R02964, EC 1.6.5.2). Catalysed by NAD(P)H dehydrogenase (quinone): QUB73_10840, QUB73_12440; NAD(P)H dehydrogenase (quinone): QUB73_04265; NAD(P)H dehydrogenase (quinone): QUB73_12305.
* NAD+ => NADP+. ATP + NAD+ <=> ADP + NADP+ (R00104, EC 2.7.1.23). Catalysed by NAD+ kinase: QUB73_12865.
* Dihydrofolate <=> Folate. Dihydrofolate + NAD+ <=> Folate + NADH + H+ (R02235, EC 1.5.1.3). Catalysed by dihydrofolate reductase: QUB73_09950.
* Folate => Tetrahydrofolate. Tetrahydrofolate + 2 NAD+ <=> Folate + 2 NADH + 2 H+ (R00937, EC 1.5.1.3). Catalysed by dihydrofolate reductase: QUB73_09950.
* Tetrahydrofolate <=> THF-L-glutamate. ATP + Tetrahydrofolate + L-Glutamate <=> ADP + Orthophosphate + THF-L-glutamate (R00942, EC 6.3.2.17). Catalysed by dihydrofolate synthase / folylpolyglutamate synthase: QUB73_01635.
* Folate => Tetrahydrofolate. Tetrahydrofolate + 2 NADP+ <=> Folate + 2 NADPH + 2 H+ (R00940, EC 1.5.1.3). Catalysed by dihydrofolate reductase: QUB73_09950.
* Dihydrofolate <=> Folate. Dihydrofolate + NADP+ <=> Folate + NADPH + H+ (R02236, EC 1.5.1.3). Catalysed by dihydrofolate reductase: QUB73_09950.
* UDP-glucuronate <=> UDP-D-galacturonate (R01385, EC 5.1.3.6). Catalysed by UDP-glucuronate 4-epimerase: QUB73_20300.
* Thiamine => 5-(2-Hydroxyethyl)-4-methylthiazole + 4-Amino-5-hydroxymethyl-2-methylpyrimidine. Thiamine + H2O <=> 4-Amino-5-hydroxymethyl-2-methylpyrimidine + 5-(2-Hydroxyethyl)-4-methylthiazole + H+ (R02133, EC 3.5.99.2). Catalysed by thiaminase (transcriptional activator TenA): QUB73_03900, tenA (QUB73_16010).
* 4-Amino-5-hydroxymethyl-2-methylpyrimidine => 4-Amino-2-methyl-5-(phosphooxymethyl)pyrimidine. ATP + 4-Amino-5-hydroxymethyl-2-methylpyrimidine <=> ADP + 4-Amino-2-methyl-5-(phosphooxymethyl)pyrimidine (R03471, EC 2.7.1.49). Catalysed by hydroxymethylpyrimidine/phosphomethylpyrimidine kinase: thiD.
* 5-(2-Hydroxyethyl)-4-methylthiazole => 4-Methyl-5-(2-phosphooxyethyl)thiazole. ATP + 5-(2-Hydroxyethyl)-4-methylthiazole <=> ADP + 4-Methyl-5-(2-phosphooxyethyl)thiazole (R04448, EC 2.7.1.50). Catalysed by hydroxyethylthiazole kinase: QUB73_10515.
* Enzyme N6-(dihydrolipoyl)lysine <=> Enzyme N6-(lipoyl)lysine. Enzyme N6-(dihydrolipoyl)lysine + NAD+ <=> Enzyme N6-(lipoyl)lysine + NADH + H+ (R07618, EC 1.8.1.4). Catalysed by dihydrolipoyl dehydrogenase: lpdA (QUB73_15125), lpdA (QUB73_25940).
* Pyridoxal <=> Pyridoxal phosphate. ATP + Pyridoxal <=> ADP + Pyridoxal phosphate (R00174, EC 2.7.1.35). Catalysed by pyridoxine kinase: pdxY (QUB73_03355).
* L-Methionine => S-Adenosyl-L-methionine. Orthophosphate + Diphosphate + S-Adenosyl-L-methionine <=> ATP + L-Methionine + H2O (R00177, EC 2.5.1.6). Catalysed by S-adenosylmethionine synthetase: metK (QUB73_09065), metK (QUB73_26475).
* Cob(I)alamin => Cobamide coenzyme. ATP + Cob(I)alamin <=> Triphosphate + Cobamide coenzyme (R01492, EC 2.5.1.17). Catalysed by cob(I)alamin adenosyltransferase: QUB73_02040; cob(I)alamin adenosyltransferase: cobO.
* Pyridoxine <=> Pyridoxine phosphate. ATP + Pyridoxine <=> ADP + Pyridoxine phosphate (R01909, EC 2.7.1.35). Catalysed by pyridoxine kinase: pdxY.
* 3-(4-Hydroxyphenyl)pyruvate => Homogentisate. 3-(4-Hydroxyphenyl)pyruvate + Oxygen <=> Homogentisate + CO2 (R02521, EC 1.13.11.27). Catalysed by 4-hydroxyphenylpyruvate dioxygenase: hppD (QUB73_01220).
* L-Cysteine => [Enzyme]-S-sulfanylcysteine. [Enzyme]-cysteine + L-Cysteine <=> [Enzyme]-S-sulfanylcysteine + L-Alanine (R07460, EC 2.8.1.7). Catalysed by cysteine desulfurase: QUB73_16045.
* Reduced FMN => Dimethylbenzimidazole. Reduced FMN + Oxygen <=> Dimethylbenzimidazole + D-Erythrose 4-phosphate + H2O (R09083, EC 1.13.11.79). Catalysed by 5,6-dimethylbenzimidazole synthase: bluB (QUB73_08220).
* 7,8-Dihydrobiopterin => Tetrahydrobiopterin. Tetrahydrobiopterin + NADP+ <=> 7,8-Dihydrobiopterin + NADPH + H+ (R11765, EC 1.5.1.3). Catalysed by dihydrofolate reductase: QUB73_09950.
* THF-polyglutamate <=> THF-polyglutamate. ATP + THF-polyglutamate(n) + L-Glutamate <=> ADP + Orthophosphate + THF-polyglutamate(n+1) (R04241, EC 6.3.2.17). Catalysed by dihydrofolate synthase / folylpolyglutamate synthase: QUB73_01635.

Other genes on the map:
* QUB73_29075: SCP2 sterol-binding domain-containing protein [K24843]

The pathway described above: Biosynthesis of cofactors - Roseibium aggregatum
KEGG pathway ragg01240

Modules complete in this genome:
* Tetrahydrofolate biosynthesis, GTP => THF (M00126)
* Adenine ribonucleotide biosynthesis, IMP => ADP,ATP (M00049)
* Pyrimidine ribonucleotide biosynthesis, UMP => UDP/UTP,CDP/CTP (M00052)
* C1-unit interconversion, prokaryotes (M00140)
* NAD biosynthesis, aspartate => quinolinate => NAD (M00115)
* Glutathione biosynthesis, glutamate => glutathione (M00118)
* Coenzyme A biosynthesis, pantothenate => CoA (M00120)
* Lipoic acid biosynthesis, plants and bacteria, octanoyl-ACP => dihydrolipoyl-E2/H (M00881)
* Molybdenum cofactor biosynthesis, GTP => molybdenum cofactor (M00880)
